# 2-Oxocarboxylic acid metabolism - Burkholderia pseudomallei BPC006
KEGG pathway bpq01210
Organism: Burkholderia pseudomallei BPC006 (Prokaryotes > Bacteria > Betaproteobacteria > Burkholderia)
Genes are placed on KEGG's reference pathway by orthology. The organism may not use every step.
Only part of this genome's gene assignments is listed here.
Class: Pathway map

Citrate cycle, first carbon oxidation, oxaloacetate => 2-oxoglutarate (module M00010, complete in this genome)
1. Oxaloacetate + Acetyl-CoA => Citrate. Citrate + CoA <=> Acetyl-CoA + H2O + Oxaloacetate (R00351, EC 2.3.3.1, 2.3.3.5). Catalysed by citrate synthase: BPC006_I0935; 2-methylcitrate synthase: BPC006_II0276.
2. Citrate => Isocitrate. Reaction R01325 then R01900 or R01324.
3. Isocitrate => 2-Oxoglutarate. Isocitrate + NADP+ <=> Oxalosuccinate + NADPH + H+ (R01899, EC 1.1.1.42). Catalysed by isocitrate dehydrogenase: BPC006_I0946. Then: Oxalosuccinate <=> 2-Oxoglutarate + CO2 (R00268, EC 1.1.1.42). Catalysed by isocitrate dehydrogenase: BPC006_I0946. Alternatively: Isocitrate + NADP+ <=> 2-Oxoglutarate + CO2 + NADPH + H+ (R00267, EC 1.1.1.42). Catalysed by isocitrate dehydrogenase: BPC006_I0946.

Ornithine biosynthesis, glutamate => ornithine (module M00028, complete in this genome)
1. L-Glutamate => N-Acetyl-L-glutamate. Acetyl-CoA + L-Glutamate <=> CoA + N-Acetyl-L-glutamate (R00259, EC 2.3.1.1). Catalysed by glutamate N-acetyltransferase / amino-acid N-acetyltransferase: BPC006_I3591.
2. N-Acetyl-L-glutamate => N-Acetyl-L-glutamate 5-phosphate. Reaction R02649.
3. N-Acetyl-L-glutamate 5-phosphate => N-Acetyl-L-glutamate 5-semialdehyde. Reaction R03443.
4. N-Acetyl-L-glutamate 5-semialdehyde => N-Acetylornithine. N-Acetylornithine + 2-Oxoglutarate <=> N-Acetyl-L-glutamate 5-semialdehyde + L-Glutamate (R02283, EC 2.6.1.11). Catalysed by acetylornithine/N-succinyldiaminopimelate aminotransferase: BPC006_I0985.
5. N-Acetylornithine => L-Ornithine. N-Acetylornithine + L-Glutamate <=> L-Ornithine + N-Acetyl-L-glutamate (R02282, EC 2.3.1.35). Catalysed by glutamate N-acetyltransferase / amino-acid N-acetyltransferase: BPC006_I3591.

Leucine biosynthesis, 2-oxoisovalerate => 2-oxoisocaproate (module M00432, complete in this genome)
1. 3-Methyl-2-oxobutanoic acid + Acetyl-CoA => alpha-Isopropylmalate. Reaction R01213.
2. alpha-Isopropylmalate => (2R,3S)-3-Isopropylmalate. alpha-Isopropylmalate <=> 2-Isopropylmaleate + H2O (R03968, EC 4.2.1.33). Catalysed by 3-isopropylmalate/(R)-2-methylmalate dehydratase large subunit: BPC006_II2290. Then: (2R,3S)-3-Isopropylmalate <=> 2-Isopropylmaleate + H2O (R04001, EC 4.2.1.33). Catalysed by 3-isopropylmalate/(R)-2-methylmalate dehydratase large subunit: BPC006_II2290.
3. (2R,3S)-3-Isopropylmalate => 4-Methyl-2-oxopentanoate. Reaction R04426 then R01652.

Further reactions
* Pyruvate => (S)-2-Acetolactate. (S)-2-Acetolactate + CO2 <=> 2 Pyruvate (R00226, EC 2.2.1.6). Catalysed by acetolactate synthase I/II/III large subunit: BPC006_I4040.
* 3-Methyl-2-oxobutanoic acid <=> L-Valine. L-Valine + 2-Oxoglutarate <=> 3-Methyl-2-oxobutanoic acid + L-Glutamate (R01214, EC 2.6.1.42). Catalysed by branched-chain amino acid aminotransferase: BPC006_I0824, BPC006_II2421.
* 2-Oxobutanoate => (S)-2-Aceto-2-hydroxybutanoate. Pyruvate + 2-Oxobutanoate <=> (S)-2-Aceto-2-hydroxybutanoate + CO2 (R08648, EC 2.2.1.6). Catalysed by acetolactate synthase I/II/III large subunit: BPC006_I4040.
* (S)-3-Methyl-2-oxopentanoic acid <=> L-Isoleucine. L-Isoleucine + 2-Oxoglutarate <=> (S)-3-Methyl-2-oxopentanoic acid + L-Glutamate (R02199, EC 2.6.1.42). Catalysed by branched-chain amino acid aminotransferase: BPC006_I0824, BPC006_II2421.
* (R)-2-Methylmalate => 2-Methylmaleate. (R)-2-Methylmalate <=> 2-Methylmaleate + H2O (R03896, EC 4.2.1.35). Catalysed by 3-isopropylmalate/(R)-2-methylmalate dehydratase large subunit: BPC006_II2290.
* 2-Methylmaleate => D-erythro-3-Methylmalate. 2-Methylmaleate + H2O <=> D-erythro-3-Methylmalate (R03898, EC 4.2.1.35). Catalysed by 3-isopropylmalate/(R)-2-methylmalate dehydratase large subunit: BPC006_II2290.
* 2-Oxoglutarate <=> L-Glutamate. L-Alanine + 2-Oxoglutarate <=> Pyruvate + L-Glutamate (R00258, EC 2.6.1.2). Catalysed by alanine-synthesizing transaminase: BPC006_I2313.
* 2-Oxoglutarate => Succinyl-CoA. 2-Oxoglutarate + CoA + NAD+ <=> Succinyl-CoA + CO2 + NADH + H+ (R08549, EC 1.2.1.105). Catalysed by 2-oxoglutarate dehydrogenase E1 component: BPC006_I1822; dihydrolipoyl dehydrogenase: BPC006_I1824, BPC006_I2708, BPC006_II3011; 2-oxoglutarate dehydrogenase E2 component (dihydrolipoamide succinyltransferase): BPC006_I1823.
* 2-Oxoadipate => Glutaryl-CoA. 2-Oxoadipate + CoA + NAD+ <=> Glutaryl-CoA + CO2 + NADH + H+ (R01933, EC 1.2.1.-). Catalysed by dihydrolipoyl dehydrogenase: BPC006_I1824, BPC006_I2708, BPC006_II3011; 2-oxoglutarate dehydrogenase E2 component (dihydrolipoamide succinyltransferase): BPC006_I1823.
* Pyruvate => Acetyl-CoA. Pyruvate + CoA + NAD+ <=> Acetyl-CoA + CO2 + NADH + H+ (R00209, EC 1.2.1.104). Catalysed by dihydrolipoyl dehydrogenase: BPC006_I1824, BPC006_I2708, BPC006_II3011; pyruvate dehydrogenase E2 component (dihydrolipoyllysine-residue acetyltransferase): BPC006_I2709.
* 3-Methyl-2-oxobutanoic acid => 2-Methylpropanoyl-CoA. 3-Methyl-2-oxobutanoic acid + CoA + NAD+ <=> 2-Methylpropanoyl-CoA + CO2 + NADH + H+ (R01210, EC 1.2.1.25). Catalysed by 2-oxoisovalerate dehydrogenase E1 component subunit alpha: BPC006_II3014; 2-oxoisovalerate dehydrogenase E1 component subunit beta: BPC006_II3013; dihydrolipoyl dehydrogenase: BPC006_I1824, BPC006_I2708, BPC006_II3011; 2-oxoisovalerate dehydrogenase E2 component (dihydrolipoyl transacylase): BPC006_II3012.
* 2-Oxobutanoate <=> (S)-2-Aminobutanoate. (S)-2-Aminobutanoate + 2-Oxoglutarate <=> 2-Oxobutanoate + L-Glutamate (R10991, EC 2.6.1.42). Catalysed by branched-chain amino acid aminotransferase: BPC006_I0824, BPC006_II2421.
* (S)-3-Methyl-2-oxopentanoic acid => (S)-2-Methylbutanoyl-CoA. (S)-3-Methyl-2-oxopentanoic acid + CoA + NAD+ <=> (S)-2-Methylbutanoyl-CoA + CO2 + NADH + H+ (R03171, EC 1.2.1.25). Catalysed by 2-oxoisovalerate dehydrogenase E1 component subunit alpha: BPC006_II3014; 2-oxoisovalerate dehydrogenase E1 component subunit beta: BPC006_II3013; dihydrolipoyl dehydrogenase: BPC006_I1824, BPC006_I2708, BPC006_II3011; 2-oxoisovalerate dehydrogenase E2 component (dihydrolipoyl transacylase): BPC006_II3012.
* alpha-Isopropylmalate => (2R,3S)-3-Isopropylmalate. (2R,3S)-3-Isopropylmalate <=> alpha-Isopropylmalate (R10170, EC 4.2.1.33). Catalysed by 3-isopropylmalate/(R)-2-methylmalate dehydratase large subunit: BPC006_II2290.
* 4-Methyl-2-oxopentanoate <=> L-Leucine. L-Leucine + 2-Oxoglutarate <=> 4-Methyl-2-oxopentanoate + L-Glutamate (R01090, EC 2.6.1.42). Catalysed by branched-chain amino acid aminotransferase: BPC006_I0824, BPC006_II2421.
* 4-Methyl-2-oxopentanoate => 3-Methylbutanoyl-CoA. 4-Methyl-2-oxopentanoate + CoA + NAD+ <=> 3-Methylbutanoyl-CoA + CO2 + NADH + H+ (R01651, EC 1.2.1.25). Catalysed by 2-oxoisovalerate dehydrogenase E1 component subunit alpha: BPC006_II3014; 2-oxoisovalerate dehydrogenase E1 component subunit beta: BPC006_II3013; dihydrolipoyl dehydrogenase: BPC006_I1824, BPC006_I2708, BPC006_II3011; 2-oxoisovalerate dehydrogenase E2 component (dihydrolipoyl transacylase): BPC006_II3012.
* 2-(2'-Methylthio)ethylmalic acid <=> 3-(2'-Methylthio)ethylmalic acid (R08620, EC 4.2.1.170). Catalysed by 3-isopropylmalate/(R)-2-methylmalate dehydratase large subunit: BPC006_II2290.
* Links 2-Oxo-5-methylthiopentanoic acid and Homomethionine. 2-Oxo-5-methylthiopentanoic acid + L-Amino acid <=> Homomethionine + 2-Oxo acid (R08622, EC 2.6.1.-). Catalysed by branched-chain amino acid aminotransferase: BPC006_I0824, BPC006_II2421.
* 2-(3'-Methylthio)propylmalic acid <=> 3-(3'-Methylthio)propylmalic acid (R08624, EC 4.2.1.170). Catalysed by 3-isopropylmalate/(R)-2-methylmalate dehydratase large subunit: BPC006_II2290.
* Links 2-Oxo-6-methylthiohexanoic acid and Dihomomethionine. 2-Oxo-6-methylthiohexanoic acid + L-Amino acid <=> Dihomomethionine + 2-Oxo acid (R08626, EC 2.6.1.-). Catalysed by branched-chain amino acid aminotransferase: BPC006_I0824, BPC006_II2421.
* 2-(4'-Methylthio)butylmalic acid <=> 3-(4'-Methylthio)butylmalic acid (R08628, EC 4.2.1.170). Catalysed by 3-isopropylmalate/(R)-2-methylmalate dehydratase large subunit: BPC006_II2290.
* 2-(5'-Methylthio)pentylmalic acid <=> 3-(5'-Methylthio)pentylmalic acid (R08634, EC 4.2.1.170). Catalysed by 3-isopropylmalate/(R)-2-methylmalate dehydratase large subunit: BPC006_II2290.
* 2-(6'-Methylthio)hexylmalic acid <=> 3-(6'-Methylthio)hexylmalic acid (R08641, EC 4.2.1.170). Catalysed by 3-isopropylmalate/(R)-2-methylmalate dehydratase large subunit: BPC006_II2290.
* 2-(7'-Methylthio)heptylmalic acid <=> 3-(7'-Methylthio)heptylmalic acid (R08645, EC 4.2.1.170). Catalysed by 3-isopropylmalate/(R)-2-methylmalate dehydratase large subunit: BPC006_II2290.

Modules complete in this genome
* Valine/isoleucine biosynthesis, pyruvate => valine / 2-oxobutanoate => isoleucine (M00019)
* Ornithine biosynthesis, glutamate => ornithine (M00028)
* Citrate cycle, first carbon oxidation, oxaloacetate => 2-oxoglutarate (M00010)
* Citrate cycle, second carbon oxidation, 2-oxoglutarate => oxaloacetate (M00011)
* Leucine biosynthesis, 2-oxoisovalerate => 2-oxoisocaproate (M00432)
